Luo2022 - iLJ1162-genome-scale metabolic network Shewanella oneidensis MR-1 (matthew169169/aivc): Cysteine Metabolism
Organism: Shewanella oneidensis MR-1
3 reactions and 5 genes.
The model file names no subsystems; reactions are grouped by the subsystem or pathway that their identifiers have in BiGG, VMH, KEGG or MetaCyc, so a group may be only a fragment of its pathway.

reaction | equation | compartment | EC | gene rule | PMID
rxn09240_c0: Sulfate adenyltransferase | H2O + ATP + GTP + Sulfate => Phosphate + PPi + GDP + H+ + APS | cytosol | 2.7.7.4 | SO_3726 and SO_3727 | -
rxn05733_c0: O3 acetyl L serine thiosulfate 2 amino 2 carboxyethyltransferase reducing L cysteine forming | H2S2O3 + O-Acetyl-L-serine + trdrd => Acetate + H+ + Sulfite + L-Cysteine + trdox | cytosol | 4.2.99.8 | SO_2903 | -
rxn00137_c0: Adenosine 3 5 bisphosphate 3 phosphohydrolase | H2O + Adenosine 3-5-bisphosphate => Phosphate + AMP | cytosol | 3.1.3.97 | SO_1655 or SO_0191 | -